C_beijerinckii_13821 (DriesClose/Validation-PaRMMoSaHN): ubiquinol-6 biosynthesis from 4-aminobenzoate (yeast)
Organism: an organism or community that the file does not name
4 reactions and 1 gene.

- S-Adenosyl-L-methionine + 2-Hexaprenyl-6-methoxy-1,4-benzoquinone => H+ + S-Adenosyl-homocysteine + 2-Hexaprenyl-3-methyl-6-methoxy-1,4-benzoquinone in the cytosol. rxn03391 (EC 2.1.1.201), encoded by EGBHEG_02625.
- S-Adenosyl-L-methionine + 2-Octaprenyl-6-methoxy-1,4-benzoquinone => H+ + S-Adenosyl-homocysteine + 2-Octaprenyl-3-methyl-6-methoxy-1,4-benzoquinone in the cytosol. rxn03397_c0 (EC 2.1.1.201), encoded by EGBHEG_02625.
- S-Adenosyl-L-methionine + 2-Octaprenyl-6-methoxy-1,4-benzoquinol => H+ + S-Adenosyl-homocysteine + 2-Octaprenyl3-methyl-6-methoxy- 1,4-benzoquinol in the cytosol. 2-Octaprenyl-6-methoxy-benzoquinol methylase (EC 2.1.1.201), encoded by EGBHEG_02625.
- S-Adenosyl-L-methionine + 2-Polyprenyl-6-methoxy-1,4-benzoquinone => H+ + S-Adenosyl-homocysteine + 2-Polyprenyl-3-methyl-6-methoxy-1,4-benzoquinone in the cytosol. R08774 (EC 2.1.1.201), encoded by EGBHEG_02625.